One subsystem of AGORA2 Staphylococcus aureus M0306, a genome-scale metabolic model of Staphylococcus aureus M0306, version 2.01: 4 reactions and 3 genes.

1. Aminobutyraldehyde Dehydrogenase, EC 1.2.1.-, 1.2.1.19, 1.2.1.3
   4-Aminobutanal + Water + Nicotinamide adenine dinucleotide => 4-Aminobutanoate + 2 proton + Nicotinamide adenine dinucleotide - reduced  (cytosol)
   Genes: UGQ_RS13615 or UGQ_RS14505
   Rhea 19108; KEGG R02549; MetaNetX MNXR95191

2. 4-Aminobutyraldehyde:nad[c]+ oxidoreductase, EC 1.2.1.3
   4-Aminobutanal + Water + Nicotinamide adenine dinucleotide phosphate <=> 4-Aminobutanoate + 2 proton + Nicotinamide adenine dinucleotide phosphate - reduced  (cytosol)
   Genes: UGQ_RS13615 or UGQ_RS14505
   MetaNetX MNXR14923

3. Aspartate 1-Decarboxylase, EC 4.1.1.11, 4.1.1.15
   L-aspartate + proton => beta-alanine + Carbon dioxide  (cytosol)
   Genes: 1158521.3.2545.peg
   Rhea 19500; KEGG R00489; MetaNetX MNXR96077

4. Beta-Aminopropion Aldehyde:NAD+ Oxidoreductase
   beta-Aminopropion aldehyde + Water + Nicotinamide adenine dinucleotide => beta-alanine + 2 proton + Nicotinamide adenine dinucleotide - reduced  (cytosol)
   Genes: UGQ_RS13615 or UGQ_RS14505
   MetaNetX MNXR95891

Subsystem: Beta-alanine metabolism